A KEGG organism pathway
Organism: Bufo gargarizans (Asiatic toad) (Eukaryotes > Animals > Amphibians > Anura) (part 1 of 3)
Projected from a reference pathway through KEGG orthologs, so not all of it need apply to this organism.

Reaction sequence 1
1) Acetyl-CoA <=> Acetoacetyl-CoA. 2 Acetyl-CoA <=> CoA + Acetoacetyl-CoA (R00238, EC 2.3.1.16, 2.3.1.9). Catalysed by acetyl-CoA C-acetyltransferase: ACAT1 (122931107), ACAT2 (122934225); acetyl-CoA acyltransferase 2: ACAA2 (122937233); acetyl-CoA acyltransferase: HADHB (122933726); acetyl-CoA acyltransferase 1: ACAA1 (122939618).
2) Acetoacetyl-CoA + Acetyl-CoA <=> (S)-3-Hydroxy-3-methylglutaryl-CoA. (S)-3-Hydroxy-3-methylglutaryl-CoA + CoA <=> Acetyl-CoA + H2O + Acetoacetyl-CoA (R01978, EC 2.3.3.10). Catalysed by hydroxymethylglutaryl-CoA synthase: HMGCS1 (122924776).
3) (S)-3-Hydroxy-3-methylglutaryl-CoA <=> (R)-Mevalonate. (R)-Mevalonate + CoA + 2 NADP+ <=> (S)-3-Hydroxy-3-methylglutaryl-CoA + 2 NADPH + 2 H+ (R02082, EC 1.1.1.34). Catalysed by hydroxymethylglutaryl-CoA reductase (NADPH): 122924719, 122924720, 122935929, 122935954, 122935962.
4) (R)-Mevalonate <=> (R)-5-Phosphomevalonate. ATP + (R)-Mevalonate <=> ADP + (R)-5-Phosphomevalonate (R02245, EC 2.7.1.36). Catalysed by mevalonate kinase: MVK (122933743).
5) (R)-5-Phosphomevalonate <=> (R)-5-Diphosphomevalonate. ATP + (R)-5-Phosphomevalonate <=> ADP + (R)-5-Diphosphomevalonate (R03245, EC 2.7.4.2). Catalysed by phosphomevalonate kinase: PMVK (122932977).
6) (R)-5-Diphosphomevalonate <=> Isopentenyl diphosphate. ATP + (R)-5-Diphosphomevalonate <=> ADP + Orthophosphate + Isopentenyl diphosphate + CO2 (R01121, EC 4.1.1.33). Catalysed by diphosphomevalonate decarboxylase: MVD (122922518).
7) Isopentenyl diphosphate <=> Dimethylallyl diphosphate (R01123, EC 5.3.3.2). Catalysed by isopentenyl-diphosphate Delta-isomerase: 122923270.

Reaction sequence 2 (genes listed for only part of it)
1) trans,trans-Farnesyl diphosphate <=> Presqualene diphosphate. 2 trans,trans-Farnesyl diphosphate <=> Diphosphate + Presqualene diphosphate (R00702, EC 2.5.1.21). Catalysed by farnesyl-diphosphate farnesyltransferase: 122944545, 122944547, 122944548, 122944549, 122944550, 122944551, 122944552.
2) Presqualene diphosphate <=> Squalene. Presqualene diphosphate + NADPH + H+ <=> Diphosphate + Squalene + NADP+ (R02872, EC 2.5.1.21). Catalysed by farnesyl-diphosphate farnesyltransferase: 122944545, 122944547, 122944548, 122944549, 122944550, 122944551, 122944552.
3) Squalene <=> (S)-2,3-Epoxysqualene. Squalene + Oxygen + [Reduced NADPH---hemoprotein reductase] <=> (S)-2,3-Epoxysqualene + [Oxidized NADPH---hemoprotein reductase] + H2O (R02874, EC 1.14.14.17). Catalysed by squalene monooxygenase: SQLE (122937981).
4) (S)-2,3-Epoxysqualene <=> Lanosterol (R03199, EC 5.4.99.7). Catalysed by lanosterol synthase: 122944874, 122945066.
5) Lanosterol <=> 4,4-Dimethyl-5alpha-cholesta-8,14,24-trien-3beta-ol. Lanosterol + 3 [Reduced NADPH---hemoprotein reductase] + 3 Oxygen <=> 4,4-Dimethyl-5alpha-cholesta-8,14,24-trien-3beta-ol + Formate + 3 [Oxidized NADPH---hemoprotein reductase] + 4 H2O (R05640, EC 1.14.14.154). Catalysed by sterol 14alpha-demethylase: 122938184.
6) 4,4-Dimethyl-5alpha-cholesta-8,14,24-trien-3beta-ol <=> 14-Demethyllanosterol. 14-Demethyllanosterol + NADP+ <=> 4,4-Dimethyl-5alpha-cholesta-8,14,24-trien-3beta-ol + NADPH + H+ (R05639, EC 1.3.1.70). Catalysed by Delta14-sterol reductase: TM7SF2 (122920337); Delta14-sterol reductase (lamin-B receptor): LBR (122933816).
7) 14-Demethyllanosterol <=> 4alpha-Methylzymosterol-4-carboxylate. 14-Demethyllanosterol + 6 Ferrocytochrome b5 + 3 Oxygen + 6 H+ <=> 4alpha-Methylzymosterol-4-carboxylate + 6 Ferricytochrome b5 + 4 H2O (R07509, EC 1.14.18.9). Catalysed by methylsterol monooxygenase: 122940276, 122940341.
8) 4alpha-Methylzymosterol-4-carboxylate <=> 3-Keto-4-methylzymosterol. 4alpha-Methylzymosterol-4-carboxylate + NADP+ <=> 3-Keto-4-methylzymosterol + NADPH + H+ + CO2 (R07494, EC 1.1.1.170). Catalysed by sterol-4alpha-carboxylate 3-dehydrogenase (decarboxylating): NSDHL (122946536).
9) 3-Keto-4-methylzymosterol <=> 4alpha-Methylzymosterol. 3-Keto-4-methylzymosterol + NADPH + H+ <=> 4alpha-Methylzymosterol + NADP+ (R07495, EC 1.1.1.270). Catalysed by 17beta-estradiol 17-dehydrogenase / 3beta-hydroxysteroid 3-dehydrogenase: HSD17B7 (122943861).
10) 4alpha-Methylzymosterol <=> 4alpha-Carboxy-5alpha-cholesta-8,24-dien-3beta-ol. 4alpha-Methylzymosterol + 6 Ferrocytochrome b5 + 3 Oxygen + 6 H+ <=> 4alpha-Carboxy-5alpha-cholesta-8,24-dien-3beta-ol + 6 Ferricytochrome b5 + 4 H2O (R12403, EC 1.14.18.9). Catalysed by methylsterol monooxygenase: 122940276, 122940341.
11) 4alpha-Carboxy-5alpha-cholesta-8,24-dien-3beta-ol <=> Zymosterone. 4alpha-Carboxy-5alpha-cholesta-8,24-dien-3beta-ol + NADP+ <=> Zymosterone + NADPH + H+ + CO2 (R12404, EC 1.1.1.170). Catalysed by sterol-4alpha-carboxylate 3-dehydrogenase (decarboxylating): NSDHL.
12) Zymosterone <=> Zymosterol. Zymosterone + NADPH + H+ <=> Zymosterol + NADP+ (R12405, EC 1.1.1.270). Catalysed by 17beta-estradiol 17-dehydrogenase / 3beta-hydroxysteroid 3-dehydrogenase: HSD17B7.
13) Zymosterol <=> Fecosterol. Reaction R04427. No gene is listed for this step.
14) Fecosterol => Episterol. Reaction R07497. No gene is listed for this step.
15) Episterol <=> 5-Dehydroepisterol. Episterol + 2 Ferrocytochrome b5 + Oxygen + 2 H+ <=> 5-Dehydroepisterol + 2 Ferricytochrome b5 + 2 H2O (R07491, EC 1.14.19.20). Catalysed by Delta7-sterol 5-desaturase: SC5D (122926803).
16) 5-Dehydroepisterol <=> Ergosta-5,7,22,24(28)-tetraen-3beta-ol. Reaction R07506. No gene is listed for this step.
17) Ergosta-5,7,22,24(28)-tetraen-3beta-ol <=> Ergosterol. Reaction R05641. No gene is listed for this step.
18) Ergosterol => Vitamin D2. Ergosterol + hn <=> Vitamin D2 (R03677). Non-enzymatic.

Reaction sequence 3 (genes listed for only part of it)
1) D-Ribulose 1,5-bisphosphate <=> 2-Phosphoglycolate + 3-Phospho-D-glycerate. Reaction R03140. No gene is listed for this step.
2) 2-Phosphoglycolate <=> Glycolate. 2-Phosphoglycolate + H2O <=> Glycolate + Orthophosphate (R01334, EC 3.1.3.18). Catalysed by phosphoglycolate phosphatase: PGP (122945604).
3) Glycolate + Oxygen <=> Glyoxylate + Hydrogen peroxide (R00475, EC 1.1.3.15). Catalysed by (S)-2-hydroxy-acid oxidase: HAO2 (122922345), HAO1 (122935625).
4) Hydrogen peroxide <=> Oxygen. 2 Hydrogen peroxide <=> Oxygen + 2 H2O (R00009, EC 1.11.1.6). Catalysed by catalase: 122920154, 122920322, 122920446, 122920683, 122921127.
5) From the product of step 3: Glyoxylate + L-Glutamate <=> 2-Oxoglutarate + Glycine. Glycine + 2-Oxoglutarate <=> Glyoxylate + L-Glutamate (R00372, EC 2.6.1.44). Catalysed by alanine-glyoxylate transaminase / (R)-3-amino-2-methylpropionate-pyruvate transaminase: AGXT2 (122924887); alanine-glyoxylate transaminase / serine-glyoxylate transaminase / serine-pyruvate transaminase: AGXT (122934651).
  Alternative to step 5: Glyoxylate => Glycine. L-Alanine + Glyoxylate <=> Pyruvate + Glycine (R00369, EC 2.6.1.44). Catalysed by alanine-glyoxylate transaminase / (R)-3-amino-2-methylpropionate-pyruvate transaminase: AGXT2; alanine-glyoxylate transaminase / serine-glyoxylate transaminase / serine-pyruvate transaminase: AGXT.
6) Glycine <=> L-Serine. 5,10-Methylenetetrahydrofolate + Glycine + H2O <=> Tetrahydrofolate + L-Serine (R00945, EC 2.1.2.1). Catalysed by glycine hydroxymethyltransferase: SHMT2 (122931100), 122945018, 122945176.
7) L-Serine + Glyoxylate <=> Hydroxypyruvate + Glycine (R00588, EC 2.6.1.45). Catalysed by alanine-glyoxylate transaminase / serine-glyoxylate transaminase / serine-pyruvate transaminase: AGXT.
8) Hydroxypyruvate <=> D-Glycerate. D-Glycerate + NAD+ <=> Hydroxypyruvate + NADH + H+ (R01388, EC 1.1.1.81). Catalysed by glyoxylate/hydroxypyruvate reductase: 122921023, 122931760. Alternatively: D-Glycerate + NADP+ <=> Hydroxypyruvate + NADPH + H+ (R01392, EC 1.1.1.79, 1.1.1.81). Catalysed by glyoxylate/hydroxypyruvate reductase: 122921023, 122931760.
9) D-Glycerate <=> 3-Phospho-D-glycerate. Reaction R01514. No gene is listed for this step.
10) From the product of step 7: Glycine <=> Ammonia. Glycine + Tetrahydrofolate + NAD+ <=> 5,10-Methylenetetrahydrofolate + Ammonia + CO2 + NADH + H+ (R01221, EC 1.4.1.27). Catalysed by glycine cleavage system P protein (glycine dehydrogenase): GLDC (122922085); dihydrolipoyl dehydrogenase: DLD (122927889); glycine cleavage system H protein: GCSH (122920604).

Reaction sequence 4 (genes listed for only part of it)
1) L-Glutamate <=> L-Glutamyl-tRNA(Glu). tRNA(Glu) + L-Glutamate + ATP <=> L-Glutamyl-tRNA(Glu) + Diphosphate + AMP (R05578, EC 6.1.1.17). Catalysed by glutamyl-tRNA synthetase: EARS2 (122944994); bifunctional glutamyl/prolyl-tRNA synthetase: EPRS1 (122936241).
2) L-Glutamyl-tRNA(Glu) <=> (S)-4-Amino-5-oxopentanoate. Reaction R04109. No gene is listed for this step.
3) (S)-4-Amino-5-oxopentanoate <=> 5-Aminolevulinate. Reaction R02272. No gene is listed for this step.
4) 5-Aminolevulinate <=> Porphobilinogen. 2 5-Aminolevulinate <=> Porphobilinogen + 2 H2O (R00036, EC 4.2.1.24). Catalysed by porphobilinogen synthase: ALAD (122946808).
5) Porphobilinogen <=> Hydroxymethylbilane. 4 Porphobilinogen + H2O <=> Hydroxymethylbilane + 4 Ammonia (R00084, EC 2.5.1.61). Catalysed by hydroxymethylbilane synthase: HMBS (122927006).
6) Hydroxymethylbilane <=> Uroporphyrinogen III. Hydroxymethylbilane <=> Uroporphyrinogen III + H2O (R03165, EC 4.2.1.75). Catalysed by uroporphyrinogen-III synthase: UROS (122940566).
7) Uroporphyrinogen III <=> Coproporphyrinogen III. Uroporphyrinogen III <=> Coproporphyrinogen III + 4 CO2 (R03197, EC 4.1.1.37). Catalysed by uroporphyrinogen decarboxylase: UROD (122943356).
8) Coproporphyrinogen III <=> Protoporphyrinogen IX. Coproporphyrinogen III + Oxygen <=> Protoporphyrinogen IX + 2 CO2 + 2 H2O (R03220, EC 1.3.3.3). Catalysed by coproporphyrinogen III oxidase: CPOX (122930842).
9) Protoporphyrinogen IX => Protoporphyrin. Reaction R03222 or R09489 or R12605. No gene is listed for this step.
10) Protoporphyrin <=> Heme. Protoporphyrin + Fe2+ <=> Heme + 2 H+ (R00310, EC 4.98.1.1). Catalysed by protoporphyrin/coproporphyrin ferrochelatase: FECH (122924864).

Reaction sequence 5 (genes listed for only part of it)
1) Ammonia <=> L-Glutamine. ATP + L-Glutamate + Ammonia <=> ADP + Orthophosphate + L-Glutamine (R00253, EC 6.3.1.2). Catalysed by glutamine synthetase: 122929651, GLUL (122943095), 122946342.
2) L-Glutamine <=> Carbamoyl phosphate. 2 ATP + L-Glutamine + HCO3- + H2O <=> 2 ADP + Orthophosphate + L-Glutamate + Carbamoyl phosphate (R00575, EC 6.3.5.5). Catalysed by carbamoyl-phosphate synthase / aspartate carbamoyltransferase / dihydroorotase: 122923352, CAD (122934160).
3) Carbamoyl phosphate <=> L-Citrulline. Carbamoyl phosphate + L-Ornithine <=> Orthophosphate + L-Citrulline (R01398, EC 2.1.3.3). Catalysed by ornithine carbamoyltransferase: OTC (122932301).
4) L-Citrulline <=> N-(L-Arginino)succinate. ATP + L-Citrulline + L-Aspartate <=> AMP + Diphosphate + N-(L-Arginino)succinate (R01954, EC 6.3.4.5). Catalysed by argininosuccinate synthase: ASS1 (122919944).
5) N-(L-Arginino)succinate <=> L-Arginine. N-(L-Arginino)succinate <=> Fumarate + L-Arginine (R01086, EC 4.3.2.1). Catalysed by argininosuccinate lyase: ASL (122931645).
6) L-Arginine <=> CO2 + Ammonia. Reaction R13308. No gene is listed for this step.

Reaction sequence 6 (genes listed for only part of it)
1) Acetyl-CoA + Oxaloacetate <=> Citrate. Citrate + CoA <=> Acetyl-CoA + H2O + Oxaloacetate (R00351, EC 2.3.3.1). Catalysed by citrate synthase: CS (122931202).
2) Citrate <=> cis-Aconitate. Citrate <=> cis-Aconitate + H2O (R01325, EC 4.2.1.3). Catalysed by aconitate hydratase: ACO1 (122921491), ACO2 (122943612).
3) cis-Aconitate <=> Isocitrate. Isocitrate <=> cis-Aconitate + H2O (R01900, EC 4.2.1.3). Catalysed by aconitate hydratase: ACO1, ACO2.
4) Isocitrate <=> Glyoxylate. Reaction R00479. No gene is listed for this step.
5) Acetyl-CoA + Glyoxylate => (S)-Malate. Reaction R00472 or R00473 then R10612. No gene is listed for this step.
6) (S)-Malate <=> Oxaloacetate. (S)-Malate + NAD+ <=> Oxaloacetate + NADH + H+ (R00342, EC 1.1.1.37). Catalysed by malate dehydrogenase: MDH1 (122933792); malate dehydrogenase: MDH2 (122931977).

Reaction sequence 7
1) Dimethylallyl diphosphate + Isopentenyl diphosphate <=> Geranyl diphosphate. Dimethylallyl diphosphate + Isopentenyl diphosphate <=> Diphosphate + Geranyl diphosphate (R01658, EC 2.5.1.1). Catalysed by geranylgeranyl diphosphate synthase, type III: GGPS1 (122934720).
2) Geranyl diphosphate + Isopentenyl diphosphate <=> trans,trans-Farnesyl diphosphate. Geranyl diphosphate + Isopentenyl diphosphate <=> Diphosphate + trans,trans-Farnesyl diphosphate (R02003, EC 2.5.1.10). Catalysed by geranylgeranyl diphosphate synthase, type III: GGPS1.
3) trans,trans-Farnesyl diphosphate + Isopentenyl diphosphate <=> Geranylgeranyl diphosphate. trans,trans-Farnesyl diphosphate + Isopentenyl diphosphate <=> Diphosphate + Geranylgeranyl diphosphate (R02061, EC 2.5.1.29). Catalysed by geranylgeranyl diphosphate synthase, type III: GGPS1.

Further reactions
  Obtusifoliol <=> 4alpha-Methyl-5alpha-ergosta-8,14,24(28)-trien-3beta-ol. Obtusifoliol + 3 [Reduced NADPH---hemoprotein reductase] + 3 Oxygen <=> 4alpha-Methyl-5alpha-ergosta-8,14,24(28)-trien-3beta-ol + Formate + 3 [Oxidized NADPH---hemoprotein reductase] + 4 H2O (R05731, EC 1.14.14.154). Catalysed by sterol 14alpha-demethylase: 122938184.
  4alpha-Methyl-5alpha-ergosta-8,14,24(28)-trien-3beta-ol <=> 4alpha-Methylfecosterol. 4alpha-Methyl-5alpha-ergosta-8,14,24(28)-trien-3beta-ol + NADPH + H+ <=> 4alpha-Methylfecosterol + NADP+ (R07483, EC 1.3.1.70). Catalysed by Delta14-sterol reductase: TM7SF2.
  4alpha-Methylfecosterol <=> 24-Methylenelophenol (R07484, EC 5.3.3.5). Catalysed by cholestenol Delta-isomerase: EBP (122919324).
  Delta7-Avenasterol <=> 5-Dehydroavenasterol. Delta7-Avenasterol + 2 Ferrocytochrome b5 + Oxygen + 2 H+ <=> 5-Dehydroavenasterol + 2 Ferricytochrome b5 + 2 H2O (R07486, EC 1.14.19.20). Catalysed by Delta7-sterol 5-desaturase: SC5D.
  5-Dehydroavenasterol <=> Isofucosterol (R07487, EC 1.3.1.21). Catalysed by 7-dehydrocholesterol reductase: DHCR7 (122920404).
  Isofucosterol <=> beta-Sitosterol. Isofucosterol + NADPH + H+ <=> beta-Sitosterol + NADP+ (R07488, EC 1.3.1.-). Catalysed by Delta24-sterol reductase: DHCR24 (122943331).
  5-Dehydroepisterol <=> 24-Methylenecholesterol (R07492, EC 1.3.1.21). Catalysed by 7-dehydrocholesterol reductase: DHCR7.
  24-Methylenecholesterol <=> Campesterol. 24-Methylenecholesterol + NADPH + H+ <=> Campesterol + NADP+ (R07493, EC 1.3.1.-). Catalysed by Delta24-sterol reductase: DHCR24.
  OPC8-CoA <=> trans-2-Enoyl-OPC8-CoA. OPC8-CoA + FAD <=> trans-2-Enoyl-OPC8-CoA + FADH2 (R07888, EC 1.3.3.6). Catalysed by acyl-CoA oxidase: ACOX3 (122939670), ACOX1 (122939833).
  3-Oxo-OPC8-CoA <=> OPC6-CoA. OPC6-CoA + Acetyl-CoA <=> CoA + 3-Oxo-OPC8-CoA (R07891, EC 2.3.1.16). Catalysed by acetyl-CoA acyltransferase 1: ACAA1.
  OPC6-CoA <=> trans-2-Enoyl-OPC6-CoA. OPC6-CoA + FAD <=> trans-2-Enoyl-OPC6-CoA + FADH2 (R07892, EC 1.3.3.6). Catalysed by acyl-CoA oxidase: ACOX3, ACOX1.
  3-Oxo-OPC6-CoA <=> OPC4-CoA. OPC4-CoA + Acetyl-CoA <=> CoA + 3-Oxo-OPC6-CoA (R07895, EC 2.3.1.16). Catalysed by acetyl-CoA acyltransferase 1: ACAA1.
  OPC4-CoA <=> trans-2-Enoyl-OPC4-CoA. OPC4-CoA + FAD <=> trans-2-Enoyl-OPC4-CoA + FADH2 (R07896, EC 1.3.3.6). Catalysed by acyl-CoA oxidase: ACOX3, ACOX1.
  3-Oxo-OPC4-CoA <=> (+)-7-Isojasmonic acid CoA. (+)-7-Isojasmonic acid CoA + Acetyl-CoA <=> CoA + 3-Oxo-OPC4-CoA (R07899, EC 2.3.1.16). Catalysed by acetyl-CoA acyltransferase 1: ACAA1.
  3-Methyl-2-oxobutanoic acid <=> L-Valine. L-Valine + 2-Oxoglutarate <=> 3-Methyl-2-oxobutanoic acid + L-Glutamate (R01214, EC 2.6.1.42). Catalysed by branched-chain amino acid aminotransferase: 122928457, 122928458, 122928554, 122928563.
  (S)-3-Methyl-2-oxopentanoic acid <=> L-Isoleucine. L-Isoleucine + 2-Oxoglutarate <=> (S)-3-Methyl-2-oxopentanoic acid + L-Glutamate (R02199, EC 2.6.1.42). Catalysed by branched-chain amino acid aminotransferase: 122928457, 122928458, 122928554, 122928563.
  alpha-D-Sedoheptulopyranose 7-phosphate <=> 2-epi-5-epi-Valiolone. alpha-D-Sedoheptulopyranose 7-phosphate <=> 2-epi-5-epi-Valiolone + Orthophosphate (R10937, EC 4.2.3.152). Catalysed by 2-epi-5-epi-valiolone synthase: 122944258.
  Riboflavin <=> FMN. ATP + Riboflavin <=> ADP + FMN (R00549, EC 2.7.1.26). Catalysed by riboflavin kinase: RFK (122923171).
  4-Hydroxybenzoate + all-trans-Polyprenyl diphosphate <=> 4-Hydroxy-3-polyprenylbenzoate. all-trans-Polyprenyl diphosphate + 4-Hydroxybenzoate <=> 4-Hydroxy-3-polyprenylbenzoate + Diphosphate (R05000, EC 2.5.1.39). Catalysed by 4-hydroxybenzoate polyprenyltransferase: COQ2 (122926159).
  2-Methoxy-6-all-trans-polyprenyl-1,4-benzoquinol <=> 5-Methoxy-2-methyl-3-(all-trans-polyprenyl)benzene-1,4-diol. S-Adenosyl-L-methionine + 2-Methoxy-6-all-trans-polyprenyl-1,4-benzoquinol <=> S-Adenosyl-L-homocysteine + 5-Methoxy-2-methyl-3-(all-trans-polyprenyl)benzene-1,4-diol (R09737, EC 2.1.1.201). Catalysed by 2-methoxy-6-polyprenyl-1,4-benzoquinol methylase: COQ5 (122924398).
  5-Methoxy-2-methyl-3-(all-trans-polyprenyl)benzene-1,4-diol <=> 3-Demethylubiquinol. 5-Methoxy-2-methyl-3-(all-trans-polyprenyl)benzene-1,4-diol + Reduced acceptor + Oxygen <=> 3-Demethylubiquinol + Acceptor + H2O (R12067, EC 1.14.99.60). Catalysed by 3-demethoxyubiquinol 3-hydroxylase: COQ7 (122945039).
  D-Fructose 6-phosphate <=> D-Mannose 6-phosphate. D-Mannose 6-phosphate <=> D-Fructose 6-phosphate (R00772, EC 5.3.1.8). Catalysed by mannose-6-phosphate isomerase: MPI (122927736).
  D-Mannose 6-phosphate <=> D-Mannose 1-phosphate (R01818, EC 5.4.2.8). Catalysed by phosphomannomutase: PMM1 (122943929), PMM2 (122944802).
  D-Mannose 1-phosphate <=> GDP-mannose. GTP + D-Mannose 1-phosphate <=> Diphosphate + GDP-mannose (R00885, EC 2.7.7.13). Catalysed by mannose-1-phosphate guanylyltransferase: GMPPB (122922655), GMPPA (122945196).
  L-Galactose <=> L-Galactono-1,4-lactone. L-Galactose + NAD+ <=> L-Galactono-1,4-lactone + NADH + H+ (R07675, EC 1.1.1.122). Catalysed by D-threo-aldose 1-dehydrogenase: HSD17B14 (122928565).
  Glycine <=> 5-Aminolevulinate. Succinyl-CoA + Glycine <=> 5-Aminolevulinate + CoA + CO2 (R00830, EC 2.3.1.37). Catalysed by 5-aminolevulinate synthase: 122946106.
  L-Methionine <=> S-Adenosyl-L-methionine. Orthophosphate + Diphosphate + S-Adenosyl-L-methionine <=> ATP + L-Methionine + H2O (R00177, EC 2.5.1.6). Catalysed by S-adenosylmethionine synthetase: MAT2A (122927407), MAT2B (122928233), MAT1A (122941124).
  L-Tryptophan <=> Tryptamine. L-Tryptophan <=> Tryptamine + CO2 (R00685, EC 4.1.1.105, 4.1.1.28). Catalysed by aromatic-L-amino-acid/L-tryptophan decarboxylase: 122922544, 122938153.
  Amylose <=> Starch (R02110, EC 2.4.1.18). Catalysed by 1,4-alpha-glucan branching enzyme: GBE1 (122938547).
  L-Aspartate <=> beta-Alanine. L-Aspartate <=> beta-Alanine + CO2 (R00489, EC 4.1.1.11, 4.1.1.15). Catalysed by glutamate decarboxylase: 122937880, GAD2 (122939506), GAD1 (122945167); sulfinoalanine decarboxylase / aspartate 1-decarboxylase: CSAD (122931421), GADL1 (122938350).
  dTDP-glucose <=> dTDP-4-oxo-6-deoxy-D-glucose. dTDP-glucose <=> dTDP-4-oxo-6-deoxy-D-glucose + H2O (R06513, EC 4.2.1.46). Catalysed by dTDP-glucose 4,6-dehydratase: TGDS (122931254).
  Phenylpyruvate <=> L-Phenylalanine. L-Phenylalanine + 2-Oxoglutarate <=> Phenylpyruvate + L-Glutamate (R00694, EC 2.6.1.1, 2.6.1.5). Catalysed by tyrosine aminotransferase: TAT (122921015); aspartate aminotransferase, cytoplasmic: 122926469, 122929253, GOT1 (122941396); aspartate aminotransferase, mitochondrial: GOT2 (122920415).
  24-Methylenecholesterol <=> 24-epi-Campesterol. 24-Methylenecholesterol + NADPH + H+ <=> 24-epi-Campesterol + NADP+ (R11096, EC 1.3.1.-). Catalysed by Delta24-sterol reductase: DHCR24.
  trans,trans-Farnesyl diphosphate <=> ditrans,polycis-Polyprenyl diphosphate. trans,trans-Farnesyl diphosphate + n Isopentenyl diphosphate <=> ditrans,polycis-Polyprenyl diphosphate + n Diphosphate (R05556, EC 2.5.1.87). Catalysed by dehydrodolichyl diphosphate syntase complex subunit NUS1: NUS1 (122934388).
  trans,trans-Farnesyl diphosphate <=> all-trans-Decaprenyl diphosphate. trans,trans-Farnesyl diphosphate + 7 Isopentenyl diphosphate <=> all-trans-Decaprenyl diphosphate + 7 Diphosphate (R09249, EC 2.5.1.91). Catalysed by decaprenyl-diphosphate synthase subunit 1: PDSS1 (122938034); decaprenyl-diphosphate synthase subunit 2: PDSS2 (122934458).
  trans,trans-Farnesyl diphosphate <=> S-Farnesyl protein. trans,trans-Farnesyl diphosphate + Protein-cysteine <=> S-Farnesyl protein + Diphosphate (R09844, EC 2.5.1.58). Catalysed by protein farnesyltransferase subunit beta: 122922182; protein farnesyltransferase/geranylgeranyltransferase type-1 subunit alpha: FNTA (122927353).
  S-Farnesyl protein <=> Protein C-terminal S-farnesyl-L-cysteine. S-Farnesyl protein + H2O <=> Protein C-terminal S-farnesyl-L-cysteine + Peptide (R09845, EC 3.4.24.84). Catalysed by STE24 endopeptidase: ZMPSTE24 (122931224); intramembrane prenyl-peptidase: RCE1 (122920125).
  Protein C-terminal S-farnesyl-L-cysteine <=> Protein C-terminal S-farnesyl-L-cysteine methyl ester. S-Adenosyl-L-methionine + Protein C-terminal S-farnesyl-L-cysteine <=> S-Adenosyl-L-homocysteine + Protein C-terminal S-farnesyl-L-cysteine methyl ester (R04496, EC 2.1.1.100). Catalysed by protein-S-isoprenylcysteine O-methyltransferase: ICMT (122928865).
  Farnesylcysteine <=> 2-trans,6-trans-Farnesal. Farnesylcysteine + Oxygen + H2O <=> 2-trans,6-trans-Farnesal + L-Cysteine + Hydrogen peroxide (R09562, EC 1.8.3.5, 1.8.3.6). Catalysed by prenylcysteine oxidase / farnesylcysteine lyase: PCYOX1 (122927443), 122927444.
  Lanosterol <=> 4,4-Dimethyl-5alpha-cholesta-8,14,24-trien-3beta-ol. Lanosterol + 6 Reduced ferredoxin + 6 H+ + 3 Oxygen <=> 4,4-Dimethyl-5alpha-cholesta-8,14,24-trien-3beta-ol + Formate + 6 Oxidized ferredoxin + 4 H2O (R12323, EC 1.14.15.36). Catalysed by sterol 14alpha-demethylase: 122938184.
  Zymosterol <=> 5alpha-Cholest-8-en-3beta-ol. Zymosterol + NADPH + H+ <=> 5alpha-Cholest-8-en-3beta-ol + NADP+ (R07498, EC 1.3.1.72). Catalysed by Delta24-sterol reductase: DHCR24.
  Acyl-carrier protein + Malonyl-CoA <=> Malonyl-[acyl-carrier protein]. Malonyl-CoA + Acyl-carrier protein <=> CoA + Malonyl-[acyl-carrier protein] (R01626, EC 2.3.1.39). Catalysed by [acyl-carrier-protein] S-malonyltransferase: MCAT (122926464).
  Acetyl-CoA + Oxaloacetate <=> Citrate. ATP + Citrate + CoA <=> ADP + Orthophosphate + Acetyl-CoA + Oxaloacetate (R00352, EC 2.3.3.8). Catalysed by ATP citrate (pro-S)-lyase: ACLY (122940355).
  Acetyl-CoA <=> Malonyl-CoA. ATP + Acetyl-CoA + HCO3- <=> ADP + Orthophosphate + Malonyl-CoA (R00742, EC 6.4.1.2). Catalysed by acetyl-CoA carboxylase / biotin carboxylase 2: ACACB (122924353); acetyl-CoA carboxylase / biotin carboxylase 1: ACACA (122933246).
  Acetaldehyde <=> Acetate. Acetaldehyde + NAD+ + H2O <=> Acetate + NADH + H+ (R00710, EC 1.2.1.3). Catalysed by aldehyde dehydrogenase (NAD+): ALDH2 (122924556), ALDH16A1 (122928631), ALDH1B1 (122932010), ALDH3A2 (122932032); aldehyde dehydrogenase family 9 member A1: ALDH9A1 (122938711); aldehyde dehydrogenase family 7 member A1: ALDH7A1 (122924606).
  Acetate <=> Acetyl-CoA. ATP + Acetate + CoA <=> AMP + Diphosphate + Acetyl-CoA (R00235, EC 6.2.1.1). Catalysed by acetyl-CoA synthetase: 122934184, 122938510, ACSS2 (122940549).
  Propanoyl-CoA + Acetyl-CoA <=> 2-Methylacetoacetyl-CoA. Propanoyl-CoA + Acetyl-CoA <=> CoA + 2-Methylacetoacetyl-CoA (R00927, EC 2.3.1.16). Catalysed by acetyl-CoA acyltransferase 2: ACAA2; acetyl-CoA acyltransferase: HADHB; acetyl-CoA acyltransferase 1: ACAA1.
  cis-beta-D-Glucosyl-2-hydroxycinnamate <=> cis-2-Hydroxycinnamate. cis-beta-D-Glucosyl-2-hydroxycinnamate + H2O <=> cis-2-Hydroxycinnamate + D-Glucose (R04998, EC 3.2.1.21). Catalysed by beta-glucosidase: 122933124; beta-glucosidase: 122926293, 122938632.
  Acetaldehyde <=> Acetate. Acetaldehyde + NADP+ + H2O <=> Acetate + NADPH + H+ (R00711, EC 1.2.1.5). Catalysed by aldehyde dehydrogenase (NAD(P)+): 122923199, 122930767.
  Very-long-chain acyl-CoA + Malonyl-CoA <=> Very-long-chain 3-oxoacyl-CoA. Very-long-chain acyl-CoA + Malonyl-CoA <=> Very-long-chain 3-oxoacyl-CoA + CO2 + CoA (R10825, EC 2.3.1.199). Catalysed by elongation of very long chain fatty acids protein 6: ELOVL6 (122919372), ELOVL3 (122941729); elongation of very long chain fatty acids protein 2: ELOVL2 (122938664); elongation of very long chain fatty acids protein 5: ELOVL5 (122934074); elongation of very long chain fatty acids protein 1: ELOVL1 (122943703); elongation of very long chain fatty acids protein 4: ELOVL4 (122934727), 122945123; elongation of very long chain fatty acids protein 7: ELOVL7 (122936291).
  Malonyl-CoA <=> Dodecanoyl-[acyl-carrier protein]. Malonyl-CoA + Acetyl-CoA <=> Dodecanoyl-[acyl-carrier protein] (R11671). Catalysed by [acyl-carrier-protein] S-malonyltransferase: MCAT.
  4-Hydroxybenzoate + all-trans-Nonaprenyl diphosphate <=> 3-Nonaprenyl-4-hydroxybenzoate. all-trans-Nonaprenyl diphosphate + 4-Hydroxybenzoate <=> Diphosphate + 3-Nonaprenyl-4-hydroxybenzoate (R07273, EC 2.5.1.39). Catalysed by 4-hydroxybenzoate polyprenyltransferase: COQ2.
  (9Z,12Z,15Z)-Octadecatrienoic acid <=> Stearidonic acid. (9Z,12Z,15Z)-Octadecatrienoic acid + Reduced acceptor + Oxygen <=> Stearidonic acid + Acceptor + 2 H2O (R07861, EC 1.14.19.-). Catalysed by acyl-CoA 6-desaturase (Delta-6 desaturase): FADS2 (122920199).
  L-Aspartate <=> Oxaloacetate. L-Aspartate + 2-Oxoglutarate <=> Oxaloacetate + L-Glutamate (R00355, EC 2.6.1.1). Catalysed by aspartate aminotransferase, cytoplasmic: 122926469, 122929253, GOT1; aspartate aminotransferase, mitochondrial: GOT2.

Name of this pathway: Biosynthesis of secondary metabolites - Bufo gargarizans (Asiatic toad)
KEGG pathway bgar01110
Class: Pathway map
